Path2Models BMID000000140416: Ubiquinone and other terpenoid-quinone biosynthesis
Organism: Methanocorpusculum labreanum (strain ATCC 43576 / DSM 4855 / Z)
7 reactions and 7 genes.
The model assigns no subsystems; reactions are grouped by the KEGG pathway of their KEGG reaction, so a group may be only a fragment of its pathway. Arrows are two-way because the pipeline did not curate directions.

1. 2-polyprenylphenol,NADPH:oxygen oxidoreductase (6-hydroxylating)
   H2O + NADP(+) + 2-Polyprenyl-6-hydroxyphenol ⇌ H(+) + dioxygen + 2-Polyprenylphenol + NADPH  (intracellular)
   Genes: MLAB_RS00920 [Mlab_0176]
   KEGG R08768

2. 4-hydroxy-3-polyprenylbenzoate carboxy-lyase, EC 4.1.1.-
   H(+) + 4-Hydroxy-3-polyprenylbenzoate ⇌ CO(2) + 2-Polyprenylphenol  (intracellular)
   Genes: MLAB_RS00295 [Mlab_0058]
   KEGG R04985

3. 3-octaprenyl-4-hydroxybenzoate carboxy-lyase, EC 4.1.1.-
   H(+) + 4-hydroxy-3-octaprenylbenzoate ⇌ CO(2) + 2-octaprenylphenol  (intracellular)
   Genes: MLAB_RS00295 [Mlab_0058]
   KEGG R04986

4. R04987, EC 1.14.13.-
   3-(all-trans-octaprenyl)benzene-1,2-diol + H2O + NADP(+) ⇌ H(+) + 2-octaprenylphenol + dioxygen + NADPH  (intracellular)
   Genes: MLAB_RS00920 [Mlab_0176] or MetaCyc_GH7C_179_MONOMER
   KEGG R04987

5. L-tyrosine:2-oxoglutarate aminotransferase, EC 2.6.1.1, 2.6.1.5, 2.6.1.57, 2.6.1.9
   2-oxoglutarate + L-tyrosine zwitterion ⇌ 3-(4-hydroxyphenyl)pyruvate + L-glutamate  (intracellular)
   Genes: MLAB_RS01070 [Mlab_0207] or MLAB_RS05235 [Mlab_0994] or hisC [Mlab_1128]
   KEGG R00734

6. Polyisopentenylpyrolinate:4-hydroxybenzoate nonaprenyltransferase, EC 2.5.1.-, 2.5.1.39
   H(+) + diphosphate(3-) + 4-Hydroxy-3-polyprenylbenzoate ⇌ 4-hydroxybenzoate + all-trans-Polyprenyl diphosphate  (intracellular)
   Genes: MLAB_RS04170 [Mlab_0795]
   KEGG R05000

7. all-trans-octaprenyl-diphosphate:4-hydroxybenzoate 3-octaprenyltransferase, EC 2.5.1.-, 2.5.1.39
   4-hydroxybenzoate + all-trans-Octaprenyl diphosphate ⇌ diphosphate(3-) + 4-hydroxy-3-octaprenylbenzoate  (intracellular)
   Genes: MLAB_RS04170 [Mlab_0795]
   KEGG R05615

Genes: MLAB_RS00920, MetaCyc_GH7C_179_MONOMER, MLAB_RS00295, MLAB_RS04170, MLAB_RS01070, MLAB_RS05235, hisC